One subsystem of panAcinetobacter_junii (opencobra/cobratoolbox), a genome-scale metabolic model of Acinetobacter junii SH205: 7 reactions and 9 genes.

reaction | equation | compartment | EC | gene rule | PMID
oxidoreductase | 2-Octaprenyl-3-methyl-6-methoxy-1,4-benzoquinone + NADPH + O2 => H2O + NADP+ + 2-Octaprenyl-3-methyl-5-hydroxy-6-methoxy-1,4-benzoquinone | cytosol | - | 575587.3.peg.338 or 575587.3.peg.661 | -
2-octaprenyl-6-methoxyphenol hydroxylase | 2-Octaprenyl-6-methoxyphenol + O2 => 2-Octaprenyl-6-methoxy-1,4-benzoquinone + H2O | cytosol | - | 575587.3.peg.337 | -
S-adenosylmethione:2-demthylmenaquinone methyltransferase (menaquinone 8) | 2-Demethylmenaquinone 8 + S-Adenosyl-L-methionine <=> S-Adenosyl-L-homocysteine + H+ + Menaquinone 8 | cytosol | - | 575587.3.peg.2407 | -
2-heptaprenyl-1,4-naphthoquinone methyltransferase (EC 2.1.1.163) | S-Adenosyl-L-methionine + Demethylphylloquinone <=> S-Adenosyl-L-homocysteine + H+ + phylloquinone | cytosol | - | 575587.3.peg.2407 or 575587.3.peg.2407 | -
Chorismate pyruvate lyase | chorismate => 4-hydroxybenzoate + Pyruvate | cytosol | 4.1.3.40 | 575587.3.peg.375 | -
Hydroxybenzoate octaprenyltransferase | 4-hydroxybenzoate + all-trans-Octaprenyl diphosphate => 3-Octaprenyl-4-hydroxybenzoate + Diphosphate | cytosol | 2.5.1.39 | 575587.3.peg.376 | -
R04987 | 2-Octaprenylphenol + H+ + NADPH + O2 => 2-Octaprenyl-6-hydroxyphenol + H2O + NADP+ | cytosol | - | 575587.3.peg.2405 or 575587.3.peg.2454 or 575587.3.peg.933 | -

Subsystem: Ubiquinone and other terpenoid-quinone biosynthesis